Cardiolipin Biosynthesis CL(10:0/i-12:0/19:0/a-21:0) (SMP0180293, PW181985)

Organism: Homo sapiens
Category: Metabolic

Description
Cardiolipin (CL) is an important component of the inner mitochondrial membrane where it constitutes about 20% of the total lipid composition. It is essential for the optimal function of numerous enzymes that are involved in mitochondrial energy metabolism (Wikipedia). Cardiolipin biosynthesis occurs mainly in the mitochondria, but there also exists an alternative synthesis route for CDP-diacylglycerol that takes place in the endoplasmic reticulum. This second route may supplement this pathway. All membrane-localized enzymes are coloured dark green in the image. First, dihydroxyacetone phosphate (or glycerone phosphate) from glycolysis is used by the cytosolic enzyme glycerol-3-phosphate dehydrogenase [NAD(+)] to synthesize sn-glycerol 3-phosphate. Second, the mitochondrial outer membrane enzyme glycerol-3-phosphate acyltransferase esterifies an acyl-group to the sn-1 position of sn-glycerol 3-phosphate to form 1-acyl-sn-glycerol 3-phosphate (lysophosphatidic acid or LPA). Third, the enzyme 1-acyl-sn-glycerol-3-phosphate acyltransferase converts LPA into phosphatidic acid (PA or 1,2-diacyl-sn-glycerol 3-phosphate) by esterifying an acyl-group to the sn-2 position of the glycerol backbone. PA is then transferred to the inner mitochondrial membrane to continue cardiolipin synthesis. Fourth, magnesium-dependent phosphatidate cytidylyltransferase catalyzes the conversion of PA into CDP-diacylglycerol. Fifth, CDP-diacylglycerol--glycerol-3-phosphate 3-phosphatidyltransferase synthesizes phosphatidylglycerophosphate (PGP). Sixth, phosphatidylglycerophosphatase and protein-tyrosine phosphatase dephosphorylates PGP to form phosphatidylglycerol (PG). Last, cardiolipin synthase catalyzes the synthesis of cardiolipin by transferring a phosphatidyl group from a second CDP-diacylglycerol to PG. It requires a divalent metal cation cofactor.

References
PMID 16678169, PMID 21173190, PMID 22409430, PMID 18238778, PMID 16460752, PMID 24549054, PMID 7772607, PMID 14702039, PMID 17974005